A KEGG organism pathway
Organism: Staphylococcus aureus subsp. aureus T0131 (MRSA) (Prokaryotes > Bacteria > Bacilli > Staphylococcus)
Derived from the reference map by orthology, which does not show that the pathway is active here.

## Reaction sequence 1
1) ADP => dADP. dADP + Thioredoxin disulfide + H2O <=> Thioredoxin + ADP (R02017, EC 1.17.4.1). Catalysed by ribonucleoside-diphosphate reductase alpha chain: SAT0131_00801; ribonucleoside-diphosphate reductase beta chain: SAT0131_00802.
2) dADP <=> dATP. ATP + dADP <=> ADP + dATP (R01137, EC 2.7.4.6). Catalysed by nucleoside-diphosphate kinase: SAT0131_01557.
3) New starting compound: GDP => dGDP. dGDP + Thioredoxin disulfide + H2O <=> GDP + Thioredoxin (R02019, EC 1.17.4.1). Catalysed by ribonucleoside-diphosphate reductase alpha chain: SAT0131_00801; ribonucleoside-diphosphate reductase beta chain: SAT0131_00802.
4) dGDP <=> dGTP. ATP + dGDP <=> ADP + dGTP (R01857, EC 2.7.4.6). Catalysed by nucleoside-diphosphate kinase: SAT0131_01557.
5) New starting compound: CDP => dCDP. dCDP + Thioredoxin disulfide + H2O <=> Thioredoxin + CDP (R02024, EC 1.17.4.1). Catalysed by ribonucleoside-diphosphate reductase alpha chain: SAT0131_00801; ribonucleoside-diphosphate reductase beta chain: SAT0131_00802.
6) dCDP <=> dCTP. ATP + dCDP <=> ADP + dCTP (R02326, EC 2.7.4.6). Catalysed by nucleoside-diphosphate kinase: SAT0131_01557.
7) New starting compound: UDP <=> dUDP. dUDP + Thioredoxin disulfide + H2O <=> Thioredoxin + UDP (R02018, EC 1.17.4.1). Catalysed by ribonucleoside-diphosphate reductase alpha chain: SAT0131_00801; ribonucleoside-diphosphate reductase beta chain: SAT0131_00802.
8) dUDP <=> dUTP. ATP + dUDP <=> ADP + dUTP (R02331, EC 2.7.4.6). Catalysed by nucleoside-diphosphate kinase: SAT0131_01557.

## Reaction sequence 2
1) IMP => Xanthosine 5'-phosphate. IMP + NAD+ + H2O <=> Xanthosine 5'-phosphate + NADH + H+ (R01130, EC 1.1.1.205). Catalysed by IMP dehydrogenase: SAT0131_00422.
2) Xanthosine 5'-phosphate => GMP. ATP + Xanthosine 5'-phosphate + Ammonia <=> AMP + Diphosphate + GMP (R01230, EC 6.3.5.2). Catalysed by GMP synthase (glutamine-hydrolysing): SAT0131_00424. Alternatively: ATP + Xanthosine 5'-phosphate + L-Glutamine + H2O <=> AMP + Diphosphate + GMP + L-Glutamate (R01231, EC 6.3.5.2). Catalysed by GMP synthase (glutamine-hydrolysing): SAT0131_00424.
3) GMP <=> GDP. ATP + GMP <=> ADP + GDP (R00332, EC 2.7.4.8). Catalysed by guanylate kinase: SAT0131_01258.
4) GDP <=> GTP. ATP + GDP <=> ADP + GTP (R00330, EC 2.7.4.6). Catalysed by nucleoside-diphosphate kinase: SAT0131_01557.

## Reaction sequence 3
1) UMP <=> UDP. ATP + UMP <=> ADP + UDP (R00158, EC 2.7.4.22). Catalysed by uridylate kinase: SAT0131_01311.
2) UDP <=> UTP. ATP + UDP <=> ADP + UTP (R00156, EC 2.7.4.6). Catalysed by nucleoside-diphosphate kinase: SAT0131_01557.
3) UTP => CTP. ATP + UTP + Ammonia <=> ADP + Orthophosphate + CTP (R00571, EC 6.3.4.2). Catalysed by CTP synthase: SAT0131_02291. Alternatively: ATP + UTP + L-Glutamine + H2O <=> ADP + Orthophosphate + CTP + L-Glutamate (R00573, EC 6.3.4.2). Catalysed by CTP synthase: SAT0131_02291.
4) CTP <=> CDP. ATP + CDP <=> ADP + CTP (R00570, EC 2.7.4.6). Catalysed by nucleoside-diphosphate kinase: SAT0131_01557.

## Reaction sequence 4
1) IMP => N6-(1,2-Dicarboxyethyl)-AMP. GTP + IMP + L-Aspartate <=> GDP + Orthophosphate + N6-(1,2-Dicarboxyethyl)-AMP (R01135, EC 6.3.4.4). Catalysed by adenylosuccinate synthase: SAT0131_00019.
2) N6-(1,2-Dicarboxyethyl)-AMP => AMP. N6-(1,2-Dicarboxyethyl)-AMP <=> Fumarate + AMP (R01083, EC 4.3.2.2). Catalysed by adenylosuccinate lyase: SAT0131_02035.
3) AMP <=> ADP. ATP + AMP <=> 2 ADP (R00127, EC 2.7.4.3). Catalysed by adenylate kinase: SAT0131_02402.
4) ADP <=> ATP. ATP + NDP <=> ADP + Nucleoside triphosphate (R00331, EC 2.7.4.6). Catalysed by nucleoside-diphosphate kinase: SAT0131_01557.

## Reaction sequence 5 (genes listed for only part of it)
1) UDP <=> dUDP. Reaction R02018 (SAT0131_00801, SAT0131_00802), as in step 7 of reaction sequence 1.
2) dUDP <=> dUTP. Reaction R02331 (SAT0131_01557), as in step 8 of reaction sequence 1.
3) dUTP => dUMP. Reaction R02100. No gene is listed for this step.
4) dUMP => dTMP. dUMP + 5,10-Methylenetetrahydrofolate <=> Dihydrofolate + dTMP (R02101, EC 2.1.1.45). Catalysed by thymidylate synthase: SAT0131_01507.
5) dTMP => dTDP. ATP + dTMP <=> ADP + dTDP (R02094, EC 2.7.4.9). Catalysed by dTMP kinase: SAT0131_00525.
6) dTDP <=> dTTP. ATP + dTDP <=> ADP + dTTP (R02093, EC 2.7.4.6). Catalysed by nucleoside-diphosphate kinase: SAT0131_01557.

## Further reactions
* Adenosine => Inosine. Adenosine + H2O <=> Inosine + Ammonia (R01560, EC 3.5.4.4). Catalysed by purine-nucleoside/S-methyl-5'-thioadenosine phosphorylase / adenosine deaminase: SAT0131_01234.
* Inosine <=> Hypoxanthine. Inosine + Orthophosphate <=> Hypoxanthine + alpha-D-Ribose 1-phosphate (R01863, EC 2.4.2.1). Catalysed by purine-nucleoside phosphorylase: SAT0131_00124, SAT0131_02303; purine-nucleoside/S-methyl-5'-thioadenosine phosphorylase / adenosine deaminase: SAT0131_01234.
* Guanosine <=> Guanine. Guanosine + Orthophosphate <=> Guanine + alpha-D-Ribose 1-phosphate (R02147, EC 2.4.2.1). Catalysed by purine-nucleoside phosphorylase: SAT0131_00124, SAT0131_02303; purine-nucleoside/S-methyl-5'-thioadenosine phosphorylase / adenosine deaminase: SAT0131_01234.
* Adenine <=> AMP. AMP + Diphosphate <=> Adenine + 5-Phospho-alpha-D-ribose 1-diphosphate (R00190, EC 2.4.2.7). Catalysed by adenine phosphoribosyltransferase: SAT0131_01734.
* Hypoxanthine => IMP. IMP + Diphosphate <=> Hypoxanthine + 5-Phospho-alpha-D-ribose 1-diphosphate (R01132, EC 2.4.2.8). Catalysed by hypoxanthine phosphoribosyltransferase: SAT0131_00556.
* GMP => IMP. IMP + Ammonia + NADP+ <=> GMP + NADPH + H+ (R01134, EC 1.7.1.7). Catalysed by GMP reductase: SAT0131_01408.
* Deoxyguanosine => dGMP. ATP + Deoxyguanosine <=> ADP + dGMP (R01967, EC 2.7.1.113). Catalysed by deoxyguanosine kinase: SAT0131_00611.
* Deoxyguanosine <=> Guanine. Deoxyguanosine + Orthophosphate <=> Guanine + 2-Deoxy-D-ribose 1-phosphate (R01969, EC 2.4.2.1). Catalysed by purine-nucleoside phosphorylase: SAT0131_00124, SAT0131_02303.
* Guanine => GMP. GMP + Diphosphate <=> Guanine + 5-Phospho-alpha-D-ribose 1-diphosphate (R01229, EC 2.4.2.22, 2.4.2.8). Catalysed by hypoxanthine phosphoribosyltransferase: SAT0131_00556; xanthine phosphoribosyltransferase: SAT0131_00420.
* dGMP <=> dGDP. ATP + dGMP <=> ADP + dGDP (R02090, EC 2.7.4.8). Catalysed by guanylate kinase: SAT0131_01258.
* Uracil => UMP. UMP + Diphosphate <=> Uracil + 5-Phospho-alpha-D-ribose 1-diphosphate (R00966, EC 2.4.2.9). Catalysed by uracil phosphoribosyltransferase: SAT0131_02274; pyrimidine operon attenuation protein / uracil phosphoribosyltransferase: SAT0131_01245.
* Uridine => UMP. ATP + Uridine <=> ADP + UMP (R00964, EC 2.7.1.48). Catalysed by uridine kinase: SAT0131_01708.
* Uridine => UMP. GTP + Uridine <=> GDP + UMP (R00968, EC 2.7.1.48). Catalysed by uridine kinase: SAT0131_01708.
* Uridine <=> Uracil. Uridine + Orthophosphate <=> Uracil + alpha-D-Ribose 1-phosphate (R01876, EC 2.4.2.2). Catalysed by pyrimidine-nucleoside phosphorylase: SAT0131_02300.
* Cytidine => CMP. ATP + Cytidine <=> ADP + CMP (R00513, EC 2.7.1.48). Catalysed by uridine kinase: SAT0131_01708.
* CMP <=> CDP. ATP + CMP <=> ADP + CDP (R00512, EC 2.7.4.25). Catalysed by CMP/dCMP kinase: SAT0131_01566.
* Cytidine => CMP. GTP + Cytidine <=> GDP + CMP (R00517, EC 2.7.1.48). Catalysed by uridine kinase: SAT0131_01708.
* Cytidine => Uridine. Cytidine + H2O <=> Uridine + Ammonia (R01878, EC 3.5.4.5). Catalysed by cytidine deaminase: SAT0131_01664.
* Cytidine <=> Cytosine. Cytidine + Orthophosphate <=> Cytosine + alpha-D-Ribose 1-phosphate (R02296, EC 2.4.2.2). Catalysed by pyrimidine-nucleoside phosphorylase: SAT0131_02300.
* dCMP => dUMP. dCMP + H2O <=> dUMP + Ammonia (R01663, EC 3.5.4.12). Catalysed by dCMP deaminase: SAT0131_01684.
* dUMP => dUDP. ATP + dUMP <=> ADP + dUDP (R02098, EC 2.7.4.9). Catalysed by dTMP kinase: SAT0131_00525.
* Deoxyuridine => dUMP. ATP + Deoxyuridine <=> ADP + dUMP (R02099, EC 2.7.1.21). Catalysed by thymidine kinase: SAT0131_02282.
* Deoxycytidine => dCMP. ATP + Deoxycytidine <=> ADP + dCMP (R01666, EC 2.7.1.74). Catalysed by deoxyadenosine/deoxycytidine kinase: SAT0131_00610.
* dCMP <=> dCDP. ATP + dCMP <=> ADP + dCDP (R01665, EC 2.7.4.25). Catalysed by CMP/dCMP kinase: SAT0131_01566.
* Deoxycytidine => Deoxyuridine. Deoxycytidine + H2O <=> Deoxyuridine + Ammonia (R02485, EC 3.5.4.5). Catalysed by cytidine deaminase: SAT0131_01664.
* Thymidine => dTMP. ATP + Thymidine <=> ADP + dTMP (R01567, EC 2.7.1.21). Catalysed by thymidine kinase: SAT0131_02282.
* Thymidine <=> Thymine. Thymidine + Orthophosphate <=> Thymine + 2-Deoxy-D-ribose 1-phosphate (R01570, EC 2.4.2.2). Catalysed by pyrimidine-nucleoside phosphorylase: SAT0131_02300.
* Adenosine <=> Adenine. Adenosine + Orthophosphate <=> Adenine + alpha-D-Ribose 1-phosphate (R01561, EC 2.4.2.1). Catalysed by purine-nucleoside phosphorylase: SAT0131_00124, SAT0131_02303; purine-nucleoside/S-methyl-5'-thioadenosine phosphorylase / adenosine deaminase: SAT0131_01234.
* Xanthine => Xanthosine 5'-phosphate. Xanthosine 5'-phosphate + Diphosphate <=> Xanthine + 5-Phospho-alpha-D-ribose 1-diphosphate (R02142, EC 2.4.2.22, 2.4.2.8). Catalysed by hypoxanthine phosphoribosyltransferase: SAT0131_00556; xanthine phosphoribosyltransferase: SAT0131_00420.
* Xanthosine <=> Xanthine. Xanthosine + Orthophosphate <=> Xanthine + alpha-D-Ribose 1-phosphate (R02297, EC 2.4.2.1). Catalysed by purine-nucleoside phosphorylase: SAT0131_00124, SAT0131_02303.
* ATP => dATP. ATP + Formate <=> dATP + CO2 + H2O (R11634, EC 1.1.98.6). Catalysed by ribonucleoside-triphosphate reductase (formate): SAT0131_02850.
* GTP => dGTP. GTP + Formate <=> dGTP + CO2 + H2O (R11633, EC 1.1.98.6). Catalysed by ribonucleoside-triphosphate reductase (formate): SAT0131_02850.
* UTP => dUTP. UTP + Formate <=> dUTP + CO2 + H2O (R11635, EC 1.1.98.6). Catalysed by ribonucleoside-triphosphate reductase (formate): SAT0131_02850.
* CTP => dCTP. CTP + Formate <=> dCTP + CO2 + H2O (R11636, EC 1.1.98.6). Catalysed by ribonucleoside-triphosphate reductase (formate): SAT0131_02850.
* XTP => Xanthosine 5'-phosphate. XTP + H2O <=> Xanthosine 5'-phosphate + Diphosphate (R02720, EC 3.6.1.66). Catalysed by XTP/dITP diphosphohydrolase: SAT0131_01194.
* dIDP <=> dITP. ATP + dIDP <=> ADP + dITP (R03530, EC 2.7.4.6). Catalysed by nucleoside-diphosphate kinase: SAT0131_01557.
* dITP => 2'-Deoxyinosine 5'-phosphate. dITP + H2O <=> 2'-Deoxyinosine 5'-phosphate + Diphosphate (R03531, EC 3.6.1.66). Catalysed by XTP/dITP diphosphohydrolase: SAT0131_01194.
* Deoxyinosine <=> Hypoxanthine. Deoxyinosine + Orthophosphate <=> Hypoxanthine + 2-Deoxy-D-ribose 1-phosphate (R02748, EC 2.4.2.1). Catalysed by purine-nucleoside phosphorylase: SAT0131_00124, SAT0131_02303.
* IDP <=> ITP. ATP + IDP <=> ADP + ITP (R00722, EC 2.7.4.6). Catalysed by nucleoside-diphosphate kinase: SAT0131_01557.
* dAMP <=> dADP. ATP + dAMP <=> ADP + dADP (R01547, EC 2.7.4.3). Catalysed by adenylate kinase: SAT0131_02402.
* Deoxyadenosine => dAMP. ATP + Deoxyadenosine <=> ADP + dAMP (R02089, EC 2.7.1.76). Catalysed by deoxyadenosine/deoxycytidine kinase: SAT0131_00610.
* Deoxyadenosine <=> Adenine. Deoxyadenosine + Orthophosphate <=> Adenine + 2-Deoxy-D-ribose 1-phosphate (R02557, EC 2.4.2.1). Catalysed by purine-nucleoside phosphorylase: SAT0131_00124, SAT0131_02303.

Name of this pathway: Nucleotide metabolism - Staphylococcus aureus subsp. aureus T0131 (MRSA)
KEGG pathway sut01232
Class: Pathway map

## Modules complete in this genome
* Adenine ribonucleotide biosynthesis, IMP => ADP,ATP (M00049)
* Guanine ribonucleotide biosynthesis, IMP => GDP,GTP (M00050)
* Pyrimidine ribonucleotide biosynthesis, UMP => UDP/UTP,CDP/CTP (M00052)
* Deoxyribonucleotide biosynthesis, ADP/GDP/CDP/UDP => dATP/dGTP/dCTP/dUTP (M00053)
